Pathway: Metabolic pathways - Mycobacterium tuberculosis CCDC5079 (part 3 of 8)
KEGG pathway mtur01100
Organism: Mycobacterium tuberculosis CCDC5079 (Prokaryotes > Bacteria > Actinomycetota > Mycobacterium)
Genes are placed on KEGG's reference pathway by orthology. The organism may not use every step.

Methylcitrate cycle (module M00982, complete in this genome)
4. (Z)-But-2-ene-1,2,3-tricarboxylate <=> (2S,3R)-3-Hydroxybutane-1,2,3-tricarboxylate. (2S,3R)-3-Hydroxybutane-1,2,3-tricarboxylate <=> (Z)-But-2-ene-1,2,3-tricarboxylate + H2O (R04425, EC 4.2.1.99). Catalysed by aconitate hydratase A / 2-methylisocitrate dehydratase: acn.
5. (2S,3R)-3-Hydroxybutane-1,2,3-tricarboxylate <=> Succinate. (2S,3R)-3-Hydroxybutane-1,2,3-tricarboxylate <=> Pyruvate + Succinate (R00409, EC 4.1.3.30). Catalysed by isocitrate/methylisocitrate lyase: icl (CFBS_0485), aceAb (CFBS_2010).
6. Succinate <=> Fumarate. Reaction R02164 (CFBS_0265, sdhA, CFBS_0264, sdhB, sdhC, sdhD, frdA, frdB, frdC, frdD), as in step 8 of module M00009.
7. Fumarate <=> (S)-Malate. Reaction R01082 (fumC), as in step 9 of module M00009.
8. (S)-Malate <=> Oxaloacetate. Reaction R00342 (mdh), as in step 10 of module M00009. Alternatively: Reaction R00361 (mqo), as in step 10 of module M00009.

Pyrimidine deoxyribonucleotide biosynthesis, UDP => dTTP (module M00938, complete in this genome)
1. UDP <=> dUDP. Reaction R02018 (CFBS_0594, nrdE, nrdB, nrdF1, nrdF2), as in step 7 of module M00053.
2. dUDP <=> dUTP. Reaction R02331 (ndk), as in step 8 of module M00053.
3. dUTP <=> dUMP. dUTP + H2O <=> dUMP + Diphosphate (R02100, EC 3.6.1.23). Catalysed by dUTP diphosphatase: dut (CFBS_2849).
4. dUMP <=> dTMP. dUMP + 5,10-Methylenetetrahydrofolate <=> Dihydrofolate + dTMP (R02101, EC 2.1.1.45). Catalysed by thymidylate synthase: thyA (CFBS_2920). Alternatively: 5,10-Methylenetetrahydrofolate + dUMP + NADPH + H+ <=> Tetrahydrofolate + dTMP + NADP+ (R06613, EC 2.1.1.148). Catalysed by thymidylate synthase (FAD): thyX (CFBS_2907).
5. dTMP <=> dTDP. ATP + dTMP <=> ADP + dTDP (R02094, EC 2.7.4.9). Catalysed by dTMP kinase: tmk (CFBS_3436).
6. dTDP <=> dTTP. ATP + dTDP <=> ADP + dTTP (R02093, EC 2.7.4.6). Catalysed by nucleoside-diphosphate kinase: ndk.

UDP-MurNAc biosynthesis, Fru-6P => UDP-MurNAc (module M00995, complete in this genome)
1. D-Fructose 6-phosphate <=> D-Glucosamine 6-phosphate. L-Glutamine + D-Fructose 6-phosphate <=> L-Glutamate + D-Glucosamine 6-phosphate (R00768, EC 2.6.1.16). Catalysed by glutamine---fructose-6-phosphate transaminase (isomerizing): glmS (CFBS_3654).
2. D-Glucosamine 6-phosphate <=> alpha-D-Glucosamine 1-phosphate. alpha-D-Glucosamine 1-phosphate <=> D-Glucosamine 6-phosphate (R02060, EC 5.4.2.10). Catalysed by phosphoglucosamine mutase: glmM (CFBS_3659).
3. alpha-D-Glucosamine 1-phosphate <=> N-Acetyl-alpha-D-glucosamine 1-phosphate. Acetyl-CoA + alpha-D-Glucosamine 1-phosphate <=> CoA + N-Acetyl-alpha-D-glucosamine 1-phosphate (R05332, EC 2.3.1.157). Catalysed by bifunctional UDP-N-acetylglucosamine pyrophosphorylase / glucosamine-1-phosphate N-acetyltransferase: glmU (CFBS_1072).
4. N-Acetyl-alpha-D-glucosamine 1-phosphate <=> UDP-N-acetyl-alpha-D-glucosamine. UTP + N-Acetyl-alpha-D-glucosamine 1-phosphate <=> Diphosphate + UDP-N-acetyl-alpha-D-glucosamine (R00416, EC 2.7.7.23). Catalysed by bifunctional UDP-N-acetylglucosamine pyrophosphorylase / glucosamine-1-phosphate N-acetyltransferase: glmU.
5. UDP-N-acetyl-alpha-D-glucosamine <=> UDP-N-acetyl-3-(1-carboxyvinyl)-D-glucosamine. Phosphoenolpyruvate + UDP-N-acetyl-alpha-D-glucosamine <=> UDP-N-acetyl-3-(1-carboxyvinyl)-D-glucosamine + Orthophosphate (R00660, EC 2.5.1.7). Catalysed by UDP-N-acetylglucosamine 1-carboxyvinyltransferase: murA (CFBS_1397).
6. UDP-N-acetyl-3-(1-carboxyvinyl)-D-glucosamine <=> UDP-N-acetylmuramate. UDP-N-acetylmuramate + NAD+ <=> UDP-N-acetyl-3-(1-carboxyvinyl)-D-glucosamine + NADH + H+ (R03191, EC 1.3.1.98). Catalysed by UDP-N-acetylmuramate dehydrogenase: murB (CFBS_0502). Alternatively: UDP-N-acetylmuramate + NADP+ <=> UDP-N-acetyl-3-(1-carboxyvinyl)-D-glucosamine + NADPH + H+ (R03192, EC 1.3.1.98). Catalysed by UDP-N-acetylmuramate dehydrogenase: murB.

Glyoxylate cycle (module M00012, complete in this genome)
1. Acetyl-CoA + Oxaloacetate <=> Citrate. Reaction R00351 (citA, gltA2, gltA1), as in step 1 of module M00009.
2. Citrate <=> cis-Aconitate. Reaction R01325 (acn), as in step 2 of module M00009.
3. cis-Aconitate <=> Isocitrate. Reaction R01900 (acn), as in step 2 of module M00009.
4. Isocitrate <=> Glyoxylate. Isocitrate <=> Succinate + Glyoxylate (R00479, EC 4.1.3.1). Catalysed by isocitrate/methylisocitrate lyase: icl, aceAb.
5. Acetyl-CoA + Glyoxylate <=> (S)-Malate. (S)-Malate + CoA <=> Acetyl-CoA + H2O + Glyoxylate (R00472, EC 2.3.3.9). Catalysed by malate synthase: glcB (CFBS_1929).
6. (S)-Malate <=> Oxaloacetate. Reaction R00342 (mdh), as in step 10 of module M00009.

Ornithine-ammonia cycle (module M00978, complete in this genome)
1. Ammonia <=> L-Glutamine. ATP + L-Glutamate + Ammonia <=> ADP + Orthophosphate + L-Glutamine (R00253, EC 6.3.1.2). Catalysed by glutamine synthetase: glnA3 (CFBS_1970), glnA1 (CFBS_2350), glnA2 (CFBS_2352), glnA4 (CFBS_3017).
2. L-Glutamine <=> Carbamoyl phosphate. 2 ATP + L-Glutamine + HCO3- + H2O <=> 2 ADP + Orthophosphate + L-Glutamate + Carbamoyl phosphate (R00575, EC 6.3.5.5). Catalysed by carbamoyl-phosphate synthase large subunit: carB (CFBS_1474); carbamoyl-phosphate synthase small subunit: carA (CFBS_1473).
3. Carbamoyl phosphate <=> L-Citrulline. Carbamoyl phosphate + L-Ornithine <=> Orthophosphate + L-Citrulline (R01398, EC 2.1.3.3). Catalysed by ornithine carbamoyltransferase: argF (CFBS_1747).
4. L-Citrulline <=> N-(L-Arginino)succinate. ATP + L-Citrulline + L-Aspartate <=> AMP + Diphosphate + N-(L-Arginino)succinate (R01954, EC 6.3.4.5). Catalysed by argininosuccinate synthase: argG (CFBS_1749).
5. N-(L-Arginino)succinate <=> L-Arginine. N-(L-Arginino)succinate <=> Fumarate + L-Arginine (R01086, EC 4.3.2.1). Catalysed by argininosuccinate lyase: argH (CFBS_1750).
6. L-Arginine <=> CO2 + Ammonia. L-Arginine + 2 H2O <=> L-Ornithine + CO2 + 2 Ammonia (R13308, EC 3.5.3.27). Catalysed by arginine dihydrolase: CFBS_2458.

Mycolic acid biosynthesis, meromycolic acid + alpha-carboxyacyl-CoA + trehalose => TMM => TDM/mAGP/GMM (module M00887, complete in this genome)
1. Very-long-chain acyl-CoA <=> Very-long-chain alpha-carboxyacyl-CoA. ATP + Very-long-chain acyl-CoA + HCO3- <=> ADP + Orthophosphate + Very-long-chain alpha-carboxyacyl-CoA (R13256, EC 6.4.1.-). Catalysed by acetyl-CoA/propionyl-CoA/long-chain acyl-CoA carboxylase, biotin carboxylase, biotin carboxyl carrier protein: accA3; long-chain acyl-CoA carboxylase carboxyl transferase subunit: accD4 (CFBS_4028); propionyl-CoA/long-chain acyl-CoA carboxylase carboxyl transferase subunit: accD5 (CFBS_3471); acyl-CoA carboxylase epsilon subunit: CFBS_3472.
2. New starting compound: Meromycolic acid <=> Meromycoloyl-[acp Pks13]. ATP + Meromycolic acid + Acyl-carrier protein <=> AMP + Diphosphate + Meromycoloyl-[acp Pks13] (R13274, EC 6.2.1.-). Catalysed by fatty acyl-AMP ligase FadD32: fadD32 (CFBS_4030).
3. Meromycoloyl-[acp Pks13] + Very-long-chain alpha-carboxyacyl-CoA + alpha,alpha-Trehalose <=> Trehalose mycolic-beta-ketoester. Meromycoloyl-[acp] + Very-long-chain alpha-carboxyacyl-CoA + alpha,alpha-Trehalose <=> Trehalose mycolic-beta-ketoester + CoA + CO2 + Acyl-carrier protein (R13275). Catalysed by polyketide synthase 13: pks13 (CFBS_4029).
4. Trehalose mycolic-beta-ketoester <=> Trehalose monomycolate. Trehalose monomycolate + NADP+ <=> Trehalose mycolic-beta-ketoester + NADPH + H+ (R13276). Catalysed by mycolic acid reductase: CFBS_2658.
5. Trehalose monomycolate <=> Trehalose dimycolate. 2 Trehalose monomycolate <=> alpha,alpha-Trehalose + Trehalose dimycolate (R13277, EC 2.3.1.122). Catalysed by diacylglycerol O-acyltransferase / trehalose O-mycolyltransferase / mycolyltransferase Ag85: fbpC (CFBS_0139), fbpB (CFBS_1978), fbpA (CFBS_4033).
6. From the product of step 4: Trehalose monomycolate <=> mAGP. Trehalose monomycolate + AGP <=> alpha,alpha-Trehalose + mAGP (R13278, EC 2.3.1.-). Catalysed by diacylglycerol O-acyltransferase / trehalose O-mycolyltransferase / mycolyltransferase Ag85: fbpC, fbpB, fbpA.
7. From the product of step 4: Trehalose monomycolate + D-Glucose <=> Glucose monomycolate. Trehalose monomycolate + D-Glucose <=> alpha,alpha-Trehalose + Glucose monomycolate (R13280, EC 2.3.1.-). Catalysed by diacylglycerol O-acyltransferase / trehalose O-mycolyltransferase / mycolyltransferase Ag85: fbpC, fbpB, fbpA.

Ornithine biosynthesis, glutamate => ornithine (module M00028, complete in this genome)
1. L-Glutamate <=> N-Acetyl-L-glutamate. Acetyl-CoA + L-Glutamate <=> CoA + N-Acetyl-L-glutamate (R00259, EC 2.3.1.1). Catalysed by amino-acid N-acetyltransferase: CFBS_2900; glutamate N-acetyltransferase / amino-acid N-acetyltransferase: argJ (CFBS_1744); N-acetylglutamate synthase: CFBS_0445.
2. N-Acetyl-L-glutamate <=> N-Acetyl-L-glutamate 5-phosphate. ATP + N-Acetyl-L-glutamate <=> ADP + N-Acetyl-L-glutamate 5-phosphate (R02649, EC 2.7.2.8). Catalysed by acetylglutamate kinase: argB (CFBS_1745).
3. N-Acetyl-L-glutamate 5-phosphate <=> N-Acetyl-L-glutamate 5-semialdehyde. N-Acetyl-L-glutamate 5-semialdehyde + Orthophosphate + NADP+ <=> N-Acetyl-L-glutamate 5-phosphate + NADPH + H+ (R03443, EC 1.2.1.38). Catalysed by N-acetyl-gamma-glutamyl-phosphate reductase: argC (CFBS_1743).
4. N-Acetyl-L-glutamate 5-semialdehyde <=> N-Acetylornithine. N-Acetylornithine + 2-Oxoglutarate <=> N-Acetyl-L-glutamate 5-semialdehyde + L-Glutamate (R02283, EC 2.6.1.11). Catalysed by acetylornithine/N-succinyldiaminopimelate aminotransferase: argD.
5. N-Acetylornithine <=> L-Ornithine. N-Acetylornithine + L-Glutamate <=> L-Ornithine + N-Acetyl-L-glutamate (R02282, EC 2.3.1.35). Catalysed by glutamate N-acetyltransferase / amino-acid N-acetyltransferase: argJ.

Guanine ribonucleotide biosynthesis, IMP => GDP,GTP (module M00050, complete in this genome)
1. IMP <=> Xanthosine 5'-phosphate. IMP + NAD+ + H2O <=> Xanthosine 5'-phosphate + NADH + H+ (R01130, EC 1.1.1.205). Catalysed by IMP dehydrogenase: guaB3 (CFBS_3614), guaB2 (CFBS_3615).
2. Xanthosine 5'-phosphate <=> GMP. ATP + Xanthosine 5'-phosphate + Ammonia <=> AMP + Diphosphate + GMP (R01230, EC 6.3.5.2). Catalysed by GMP synthase (glutamine-hydrolysing): guaA (CFBS_3600). Alternatively: ATP + Xanthosine 5'-phosphate + L-Glutamine + H2O <=> AMP + Diphosphate + GMP + L-Glutamate (R01231, EC 6.3.5.2). Catalysed by GMP synthase (glutamine-hydrolysing): guaA.
3. GMP <=> GDP. ATP + GMP <=> ADP + GDP (R00332, EC 2.7.4.8). Catalysed by guanylate kinase: gmk (CFBS_1480).
4. GDP <=> GTP. ATP + GDP <=> ADP + GTP (R00330, EC 2.7.4.6). Catalysed by nucleoside-diphosphate kinase: ndk.

Pyrimidine ribonucleotide biosynthesis, UMP => UDP/UTP,CDP/CTP (module M00052, complete in this genome)
1. UMP <=> UDP. ATP + UMP <=> ADP + UDP (R00158, EC 2.7.4.22). Catalysed by uridylate kinase: pyrH (CFBS_3040).
2. UDP <=> UTP. ATP + UDP <=> ADP + UTP (R00156, EC 2.7.4.6). Catalysed by nucleoside-diphosphate kinase: ndk.
3. UTP <=> CTP. ATP + UTP + Ammonia <=> ADP + Orthophosphate + CTP (R00571, EC 6.3.4.2). Catalysed by CTP synthase: pyrG (CFBS_1790). Alternatively: ATP + UTP + L-Glutamine + H2O <=> ADP + Orthophosphate + CTP + L-Glutamate (R00573, EC 6.3.4.2). Catalysed by CTP synthase: pyrG.
4. CTP <=> CDP. ATP + CDP <=> ADP + CTP (R00570, EC 2.7.4.6). Catalysed by nucleoside-diphosphate kinase: ndk.

NAD biosynthesis, aspartate => quinolinate => NAD (module M00115, complete in this genome)
1. L-Aspartate <=> Iminoaspartate. L-Aspartate + Oxygen <=> Iminoaspartate + Hydrogen peroxide (R00481, EC 1.4.3.16). Catalysed by L-aspartate oxidase: nadB (CFBS_1683).
2. Iminoaspartate <=> Quinolinate. Quinolinate + 2 H2O + Orthophosphate <=> Iminoaspartate + Glycerone phosphate (R04292, EC 2.5.1.72). Catalysed by quinolinate synthase: nadA (CFBS_1682).
3. Quinolinate <=> Nicotinate D-ribonucleotide. Nicotinate D-ribonucleotide + Diphosphate + CO2 <=> Quinolinate + 5-Phospho-alpha-D-ribose 1-diphosphate (R03348, EC 2.4.2.19). Catalysed by nicotinate-nucleotide pyrophosphorylase (carboxylating): nadC (CFBS_1684).
4. Nicotinate D-ribonucleotide <=> Deamino-NAD+. ATP + Nicotinate D-ribonucleotide <=> Diphosphate + Deamino-NAD+ (R03005, EC 2.7.7.1, 2.7.7.18). Catalysed by nicotinate-nucleotide adenylyltransferase: nadD (CFBS_2565); HTH-type transcriptional regulator, transcriptional repressor of NAD biosynthesis genes: nadR (CFBS_0228).
5. Deamino-NAD+ <=> NAD+. ATP + Deamino-NAD+ + L-Glutamine + H2O <=> AMP + Diphosphate + NAD+ + L-Glutamate (R00257, EC 6.3.5.1). Catalysed by NAD+ synthase (glutamine-hydrolysing): nadE (CFBS_2585).

Pantothenate biosynthesis, valine/L-aspartate => pantothenate (module M00119, complete in this genome)
1. L-Valine <=> 3-Methyl-2-oxobutanoic acid. Reaction R01214 (ilvE), as in step 5 of module M00019.
2. 3-Methyl-2-oxobutanoic acid <=> 2-Dehydropantoate. 5,10-Methylenetetrahydrofolate + 3-Methyl-2-oxobutanoic acid + H2O <=> Tetrahydrofolate + 2-Dehydropantoate (R01226, EC 2.1.2.11). Catalysed by 3-methyl-2-oxobutanoate hydroxymethyltransferase: panB (CFBS_2356).
3. 2-Dehydropantoate <=> (R)-Pantoate. (R)-Pantoate + NADP+ <=> 2-Dehydropantoate + NADPH + H+ (R02472, EC 1.1.1.169). Catalysed by 2-dehydropantoate 2-reductase: CFBS_2724.
4. New starting compound: L-Aspartate <=> beta-Alanine. L-Aspartate <=> beta-Alanine + CO2 (R00489, EC 4.1.1.11, 4.1.1.15). Catalysed by aspartate 1-decarboxylase: panD (CFBS_3817); glutamate decarboxylase: gadB (CFBS_3649).
5. (R)-Pantoate + beta-Alanine <=> Pantothenate. ATP + (R)-Pantoate + beta-Alanine <=> AMP + Diphosphate + Pantothenate (R02473, EC 6.3.2.1). Catalysed by pantoate--beta-alanine ligase: panC (CFBS_3818).

Coenzyme A biosynthesis, pantothenate => CoA (module M00120, complete in this genome)
1. Pantothenate <=> D-4'-Phosphopantothenate. ATP + Pantothenate <=> ADP + D-4'-Phosphopantothenate (R03018, EC 2.7.1.33). Catalysed by type I pantothenate kinase: coaA (CFBS_1159); type III pantothenate kinase: CFBS_3816.
2. D-4'-Phosphopantothenate <=> (R)-4'-Phosphopantothenoyl-L-cysteine. CTP + D-4'-Phosphopantothenate + L-Cysteine <=> CMP + Diphosphate + (R)-4'-Phosphopantothenoyl-L-cysteine (R04231, EC 6.3.2.5). Catalysed by phosphopantothenoylcysteine decarboxylase / phosphopantothenate---cysteine ligase: dfp (CFBS_1482).
3. (R)-4'-Phosphopantothenoyl-L-cysteine <=> Pantetheine 4'-phosphate. (R)-4'-Phosphopantothenoyl-L-cysteine <=> Pantetheine 4'-phosphate + CO2 (R03269, EC 4.1.1.36). Catalysed by phosphopantothenoylcysteine decarboxylase / phosphopantothenate---cysteine ligase: dfp.
4. Pantetheine 4'-phosphate <=> Dephospho-CoA. ATP + Pantetheine 4'-phosphate <=> Diphosphate + Dephospho-CoA (R03035, EC 2.7.7.3). Catalysed by pantetheine-phosphate adenylyltransferase: coaD (CFBS_3127).
5. Dephospho-CoA <=> CoA. ATP + Dephospho-CoA <=> ADP + CoA (R00130, EC 2.7.1.24). Catalysed by dephospho-CoA kinase: coaE (CFBS_1720).

Biotin biosynthesis, pimeloyl-ACP/CoA => biotin (module M00123, complete in this genome)
1. Pimeloyl-[acyl-carrier protein] <=> 8-Amino-7-oxononanoate. Pimeloyl-[acyl-carrier protein] + L-Alanine <=> 8-Amino-7-oxononanoate + Acyl-carrier protein + CO2 (R10124, EC 2.3.1.47). Catalysed by 8-amino-7-oxononanoate synthase: bioF2 (CFBS_0037), CFBS_1672.
2. New starting compound: Pimeloyl-CoA <=> 8-Amino-7-oxononanoate. Pimeloyl-CoA + L-Alanine <=> 8-Amino-7-oxononanoate + CoA + CO2 (R03210, EC 2.3.1.47). Catalysed by 8-amino-7-oxononanoate synthase: bioF2, CFBS_1672.
3. 8-Amino-7-oxononanoate <=> 7,8-Diaminononanoate. S-Adenosyl-L-methionine + 8-Amino-7-oxononanoate <=> S-Adenosyl-4-methylthio-2-oxobutanoate + 7,8-Diaminononanoate (R03231, EC 2.6.1.62). Catalysed by adenosylmethionine---8-amino-7-oxononanoate aminotransferase: bioA (CFBS_1671).
4. 7,8-Diaminononanoate <=> Dethiobiotin. ATP + 7,8-Diaminononanoate + CO2 <=> ADP + Orthophosphate + Dethiobiotin (R03182, EC 6.3.3.3). Catalysed by dethiobiotin synthetase: bioD (CFBS_1673).
5. Dethiobiotin <=> Biotin. Dethiobiotin + Sulfur donor + 2 S-Adenosyl-L-methionine + 2 e- + 2 H+ <=> Biotin + 2 L-Methionine + 2 5'-Deoxyadenosine (R01078, EC 2.8.1.6). Catalysed by biotin synthase: bioB (CFBS_1677).

Ergothioneine biosynthesis, bacteria, histidine => ergothioneine (module M01062, complete in this genome)
1. L-Glutamate + L-Cysteine <=> gamma-L-Glutamyl-L-cysteine. ATP + L-Glutamate + L-Cysteine <=> ADP + Orthophosphate + gamma-L-Glutamyl-L-cysteine (R00894, EC 6.3.2.2). Catalysed by glutamate---cysteine ligase: gshA (CFBS_3925); glutamate---cysteine ligase / carboxylate-amine ligase: CFBS_0450.
2. New starting compound: L-Histidine <=> Hercynine. L-Histidine + 3 S-Adenosyl-L-methionine + H+ <=> Hercynine + 3 S-Adenosyl-L-homocysteine (R01169, EC 2.1.1.44). Catalysed by L-histidine Nalpha-methyltransferase: CFBS_3922.
3. gamma-L-Glutamyl-L-cysteine + Hercynine <=> gamma-L-Glutamyl-S-(hercyn-2-yl)-L-cysteine S-oxide. Hercynine + gamma-L-Glutamyl-L-cysteine + Oxygen <=> gamma-L-Glutamyl-S-(hercyn-2-yl)-L-cysteine S-oxide + H2O (R11013, EC 1.14.99.50). Catalysed by gamma-glutamyl hercynylcysteine S-oxide synthase: CFBS_3924.
4. gamma-L-Glutamyl-S-(hercyn-2-yl)-L-cysteine S-oxide <=> S-(Hercyn-2-yl)-L-cysteine S-oxide. gamma-L-Glutamyl-S-(hercyn-2-yl)-L-cysteine S-oxide + H2O <=> S-(Hercyn-2-yl)-L-cysteine S-oxide + L-Glutamate (R11021, EC 3.5.1.118). Catalysed by gamma-glutamyl hercynylcysteine S-oxide hydrolase: CFBS_3923.
5. S-(Hercyn-2-yl)-L-cysteine S-oxide <=> Ergothioneine. S-(Hercyn-2-yl)-L-cysteine S-oxide + Reduced acceptor <=> Ergothioneine + Pyruvate + Ammonia + Acceptor (R11023, EC 4.4.1.36). Catalysed by hercynylcysteine S-oxide lyase: CFBS_3921.

Galactofuranan biosynthesis, decaprenyl phosphate + UDP-GlcNAc (+ dTDP-Rha/UDP-Galf) => GL-5 (module M00888, complete in this genome)
1. Decaprenol phosphate + UDP-N-acetyl-D-glucosamine <=> GlcNAc-pyrophosphoryldecaprenol. UDP-N-acetyl-D-glucosamine + Decaprenol phosphate <=> UMP + GlcNAc-pyrophosphoryldecaprenol (R12075, EC 2.7.8.35). Catalysed by UDP-GlcNAc:undecaprenyl-phosphate/decaprenyl-phosphate GlcNAc-1-phosphate transferase: rfe (CFBS_1384).
2. GlcNAc-pyrophosphoryldecaprenol + dTDP-L-rhamnose <=> Rhamnosyl-N-acetyl-glucosaminyl-decaprenyl diphosphate. dTDP-L-rhamnose + GlcNAc-pyrophosphoryldecaprenol <=> dTDP + Rhamnosyl-N-acetyl-glucosaminyl-decaprenyl diphosphate (R12077, EC 2.4.1.289). Catalysed by N-acetylglucosaminyl-diphospho-decaprenol L-rhamnosyltransferase: wbbL1 (CFBS_3456).
3. Rhamnosyl-N-acetyl-glucosaminyl-decaprenyl diphosphate + UDP-alpha-D-galactofuranose <=> Glycolipid 3. UDP-alpha-D-galactofuranose + Rhamnosyl-N-acetyl-glucosaminyl-decaprenyl diphosphate <=> UDP + Glycolipid 3 (R12078, EC 2.4.1.287). Catalysed by rhamnopyranosyl-N-acetylglucosaminyl-diphospho-decaprenol beta-1,3/1,4-galactofuranosyltransferase: CFBS_4010.
4. Glycolipid 3 <=> Glycolipid 4. UDP-alpha-D-galactofuranose + Glycolipid 3 <=> UDP + Glycolipid 4 (R12079, EC 2.4.1.287). Catalysed by rhamnopyranosyl-N-acetylglucosaminyl-diphospho-decaprenol beta-1,3/1,4-galactofuranosyltransferase: CFBS_4010.
5. Glycolipid 4 <=> Glycolipid 5. UDP-alpha-D-galactofuranose + Glycolipid 4 <=> UDP + Glycolipid 5 (R12080, EC 2.4.1.288). Catalysed by galactofuranosylgalactofuranosylrhamnosyl-N-acetylglucosaminyl-diphospho-decaprenol beta-1,5/1,6-galactofuranosyltransferase: glfT (CFBS_4037).

GABA (gamma-Aminobutyrate) shunt (module M00027, complete in this genome)
1. L-Glutamate <=> 4-Aminobutanoate. L-Glutamate <=> 4-Aminobutanoate + CO2 (R00261, EC 4.1.1.15). Catalysed by glutamate decarboxylase: gadB.
2. 4-Aminobutanoate <=> Succinate semialdehyde. 4-Aminobutanoate + 2-Oxoglutarate <=> Succinate semialdehyde + L-Glutamate (R01648, EC 2.6.1.19). Catalysed by 4-aminobutyrate aminotransferase / (S)-3-amino-2-methylpropionate transaminase / 5-aminovalerate transaminase: gabT (CFBS_2740).
3. Succinate semialdehyde <=> Succinate. Succinate semialdehyde + NAD+ + H2O <=> Succinate + NADH + H+ (R00713, EC 1.2.1.16). Catalysed by succinate-semialdehyde dehydrogenase / glutarate-semialdehyde dehydrogenase: gabD1 (CFBS_0250), gabD2 (CFBS_1826). Alternatively: Succinate semialdehyde + NADP+ + H2O <=> Succinate + NADPH + H+ (R00714, EC 1.2.1.16, 1.2.1.79). Catalysed by succinate-semialdehyde dehydrogenase / glutarate-semialdehyde dehydrogenase: gabD1, gabD2.

Adenine ribonucleotide biosynthesis, IMP => ADP,ATP (module M00049, complete in this genome)
1. IMP <=> N6-(1,2-Dicarboxyethyl)-AMP. GTP + IMP + L-Aspartate <=> GDP + Orthophosphate + N6-(1,2-Dicarboxyethyl)-AMP (R01135, EC 6.3.4.4). Catalysed by adenylosuccinate synthase: purA (CFBS_0373).
2. N6-(1,2-Dicarboxyethyl)-AMP <=> AMP. N6-(1,2-Dicarboxyethyl)-AMP <=> Fumarate + AMP (R01083, EC 4.3.2.2). Catalysed by adenylosuccinate lyase: purB.
3. AMP <=> ADP. ATP + AMP <=> 2 ADP (R00127, EC 2.7.4.3). Catalysed by adenylate kinase: adk (CFBS_0769).
4. ADP <=> ATP. ATP + NDP <=> ADP + Nucleoside triphosphate (R00331, EC 2.7.4.6). Catalysed by nucleoside-diphosphate kinase: ndk.

Assimilatory sulfate reduction, sulfate => H2S (module M00176, complete in this genome)
1. Sulfate <=> Adenylyl sulfate. ATP + Sulfate <=> Diphosphate + Adenylyl sulfate (R00529, EC 2.7.7.4). Catalysed by bifunctional enzyme CysN/CysC: cysN (CFBS_1367); sulfate adenylyltransferase subunit 2: cysD (CFBS_1366).
2. Adenylyl sulfate <=> 3'-Phosphoadenylyl sulfate. ATP + Adenylyl sulfate <=> ADP + 3'-Phosphoadenylyl sulfate (R00509, EC 2.7.1.25). Catalysed by bifunctional enzyme CysN/CysC: cysN.
3. 3'-Phosphoadenylyl sulfate <=> Sulfite. Thioredoxin + 3'-Phosphoadenylyl sulfate <=> Thioredoxin disulfide + Sulfite + Adenosine 3',5'-bisphosphate (R02021, EC 1.8.4.8). Catalysed by phosphoadenosine phosphosulfate reductase: cysH (CFBS_2532).
4. Sulfite <=> Hydrogen sulfide. Hydrogen sulfide + 6 Oxidized ferredoxin + 3 H2O <=> Sulfite + 6 Reduced ferredoxin + 6 H+ (R00859, EC 1.8.7.1). Catalysed by sulfite reductase (ferredoxin): nirA (CFBS_2531).

UDP-Glc biosynthesis, Glc => UDP-Glc (module M00549, complete in this genome)
1. alpha-D-Glucose <=> alpha-D-Glucose 6-phosphate. Reaction R01786 (CFBS_0682), as in step 1 of module M00001. Alternatively: Reaction R02189 (ppgK), as in step 1 of module M00001.
2. alpha-D-Glucose 6-phosphate <=> D-Glucose 1-phosphate. D-Glucose 1-phosphate <=> alpha-D-Glucose 6-phosphate (R00959, EC 5.4.2.2). Catalysed by phosphoglucomutase: pgmA (CFBS_3236).
3. D-Glucose 1-phosphate <=> UDP-glucose. UTP + D-Glucose 1-phosphate <=> Diphosphate + UDP-glucose (R00289, EC 2.7.7.9). Catalysed by UTP--glucose-1-phosphate uridylyltransferase: galU (CFBS_1045).

Glycine cleavage system (module M00621, complete in this genome)
1. Glycine + Lipoylprotein <=> [Protein]-S8-aminomethyldihydrolipoyllysine + CO2 (R03425, EC 1.4.4.2). Catalysed by glycine cleavage system P protein (glycine dehydrogenase): gcvB (CFBS_1924).
2. [Protein]-S8-aminomethyldihydrolipoyllysine + Tetrahydrofolate <=> Dihydrolipoylprotein + 5,10-Methylenetetrahydrofolate + Ammonia (R04125, EC 2.1.2.10). Catalysed by glycine cleavage system T protein (aminomethyltransferase): gcvT (CFBS_2340).
3. Dihydrolipoylprotein <=> Lipoylprotein. Dihydrolipoylprotein + NAD+ <=> Lipoylprotein + NADH + H+ (R03815, EC 1.8.1.4). Catalysed by dihydrolipoyl dehydrogenase: lpd.
4. From the substrate of step 2: Glycine + Tetrahydrofolate <=> Ammonia + 5,10-Methylenetetrahydrofolate. Glycine + Tetrahydrofolate + NAD+ <=> 5,10-Methylenetetrahydrofolate + Ammonia + CO2 + NADH + H+ (R01221, EC 1.4.1.27). Catalysed by glycine cleavage system P protein (glycine dehydrogenase): gcvB; dihydrolipoyl dehydrogenase: lpd; glycine cleavage system T protein (aminomethyltransferase): gcvT; glycine cleavage system H protein: gcvH (CFBS_1918).

Leucine biosynthesis, 2-oxoisovalerate => 2-oxoisocaproate (module M00432, complete in this genome)
1. 3-Methyl-2-oxobutanoic acid + Acetyl-CoA <=> alpha-Isopropylmalate. alpha-Isopropylmalate + CoA <=> Acetyl-CoA + 3-Methyl-2-oxobutanoic acid + H2O (R01213, EC 2.3.3.13). Catalysed by 2-isopropylmalate synthase: leuA (CFBS_3932).
2. alpha-Isopropylmalate => (2R,3S)-3-Isopropylmalate. alpha-Isopropylmalate <=> 2-Isopropylmaleate + H2O (R03968, EC 4.2.1.33). Catalysed by 3-isopropylmalate/(R)-2-methylmalate dehydratase large subunit: leuC (CFBS_3151); 3-isopropylmalate/(R)-2-methylmalate dehydratase small subunit: leuD (CFBS_3150). Then: (2R,3S)-3-Isopropylmalate <=> 2-Isopropylmaleate + H2O (R04001, EC 4.2.1.33). Catalysed by 3-isopropylmalate/(R)-2-methylmalate dehydratase large subunit: leuC; 3-isopropylmalate/(R)-2-methylmalate dehydratase small subunit: leuD.
3. (2R,3S)-3-Isopropylmalate <=> 4-Methyl-2-oxopentanoate. (2R,3S)-3-Isopropylmalate + NAD+ <=> (2S)-2-Isopropyl-3-oxosuccinate + NADH + H+ (R04426, EC 1.1.1.85). Catalysed by 3-isopropylmalate dehydrogenase: leuB (CFBS_3158). Then: 4-Methyl-2-oxopentanoate + CO2 <=> (2S)-2-Isopropyl-3-oxosuccinate (R01652). Non-enzymatic.

dTDP-L-Rha biosynthesis, Glc-1P => dTDP-L-Rha (module M00793, complete in this genome)
1. D-Glucose 1-phosphate <=> dTDP-glucose. dTTP + D-Glucose 1-phosphate <=> Diphosphate + dTDP-glucose (R02328, EC 2.7.7.24). Catalysed by glucose-1-phosphate thymidylyltransferase: CFBS_0350.
2. dTDP-glucose <=> dTDP-4-oxo-6-deoxy-D-glucose. dTDP-glucose <=> dTDP-4-oxo-6-deoxy-D-glucose + H2O (R06513, EC 4.2.1.46). Catalysed by dTDP-glucose 4,6-dehydratase: rmlB (CFBS_3681), CFBS_4012.
3. dTDP-4-oxo-6-deoxy-D-glucose <=> dTDP-4-dehydro-beta-L-rhamnose (R06514, EC 5.1.3.13). Catalysed by dTDP-4-dehydrorhamnose 3,5-epimerase: rmlC (CFBS_3682).
4. dTDP-4-dehydro-beta-L-rhamnose <=> dTDP-L-rhamnose. dTDP-L-rhamnose + NADP+ <=> dTDP-4-dehydro-beta-L-rhamnose + NADPH + H+ (R02777, EC 1.1.1.133). Catalysed by dTDP-4-dehydrorhamnose reductase: rmlD (CFBS_3457).

Glycogen biosynthesis, glucose-1P => glycogen/starch (module M00854, complete in this genome)
1. D-Glucose 1-phosphate <=> UDP-glucose. Reaction R00289 (galU), as in step 3 of module M00549.
2. UDP-glucose <=> Amylose. UDP-glucose + Amylose <=> UDP + Amylose (R00292, EC 2.4.1.11). Catalysed by glycogen synthase: CFBS_3199.
3. From the substrate of step 1: D-Glucose 1-phosphate <=> ADP-glucose. ATP + D-Glucose 1-phosphate <=> Diphosphate + ADP-glucose (R00948, EC 2.7.7.27). Catalysed by glucose-1-phosphate adenylyltransferase: glgC (CFBS_1292).
4. ADP-glucose <=> Amylose. Reaction R02421. No gene is listed for this step.
5. Amylose <=> Starch (R02110, EC 2.4.1.18). Catalysed by 1,4-alpha-glucan branching enzyme: glgB (CFBS_1411); 1,4-alpha-glucan branching enzyme: CFBS_3198.

Lipoic acid biosynthesis, plants and bacteria, octanoyl-ACP => dihydrolipoyl-E2/H (module M00881, complete in this genome)
1. Octanoyl-[acp] <=> [Lipoyl-carrier protein E2]-N6-octanoyl-L-lysine. Octanoyl-[acp] + Lipoyl-carrier protein E2 <=> [Lipoyl-carrier protein E2]-N6-octanoyl-L-lysine + Acyl-carrier protein (R12427, EC 2.3.1.181). Catalysed by lipoyl(octanoyl) transferase: lipB (CFBS_2346).
2. [Lipoyl-carrier protein E2]-N6-octanoyl-L-lysine <=> Enzyme N6-(dihydrolipoyl)lysine. [Lipoyl-carrier protein E2]-N6-octanoyl-L-lysine + [Fe-S] cluster scaffold protein carrying a [4Fe-4S]2+ cluster + 2 S-Adenosyl-L-methionine + 2 Reduced [2Fe-2S] ferredoxin + 8 H+ <=> Enzyme N6-(dihydrolipoyl)lysine + [Fe-S] cluster scaffold protein + 2 Hydrogen sulfide + 4 Fe2+ + 2 L-Methionine + 2 5'-Deoxyadenosine + 2 Oxidized [2Fe-2S] ferredoxin (R12423, EC 2.8.1.8). Catalysed by lipoyl synthase: lipA (CFBS_2347).
3. From the substrate of step 1: Octanoyl-[acp] <=> [Glycine cleavage system H]-N6-octanoyl-L-lysine. Octanoyl-[acp] + Glycine cleavage system H <=> [Glycine cleavage system H]-N6-octanoyl-L-lysine + Acyl-carrier protein (R12428, EC 2.3.1.181). Catalysed by lipoyl(octanoyl) transferase: lipB.
4. [Glycine cleavage system H]-N6-octanoyl-L-lysine <=> Dihydrolipoylprotein. [Glycine cleavage system H]-N6-octanoyl-L-lysine + [Fe-S] cluster scaffold protein carrying a [4Fe-4S]2+ cluster + 2 S-Adenosyl-L-methionine + 2 Reduced [2Fe-2S] ferredoxin + 8 H+ <=> Dihydrolipoylprotein + [Fe-S] cluster scaffold protein + 2 Hydrogen sulfide + 4 Fe2+ + 2 L-Methionine + 2 5'-Deoxyadenosine + 2 Oxidized [2Fe-2S] ferredoxin (R12424, EC 2.8.1.8). Catalysed by lipoyl synthase: lipA.

Proline metabolism (module M00972, complete in this genome)
1. L-Ornithine <=> L-Glutamate 5-semialdehyde. L-Ornithine + 2-Oxoglutarate <=> L-Glutamate 5-semialdehyde + L-Glutamate (R00667, EC 2.6.1.13). Catalysed by ornithine--oxo-acid transaminase: rocD1 (CFBS_2457).
2. L-Glutamate 5-semialdehyde <=> (S)-1-Pyrroline-5-carboxylate. L-Glutamate 5-semialdehyde <=> (S)-1-Pyrroline-5-carboxylate + H2O (R03314). Non-enzymatic.
3. (S)-1-Pyrroline-5-carboxylate <=> L-Proline. L-Proline + NAD+ <=> (S)-1-Pyrroline-5-carboxylate + NADH + H+ (R01248, EC 1.5.1.2). Catalysed by pyrroline-5-carboxylate reductase: proC (CFBS_0521). Alternatively: L-Proline + NADP+ <=> (S)-1-Pyrroline-5-carboxylate + NADPH + H+ (R01251, EC 1.5.1.2). Catalysed by pyrroline-5-carboxylate reductase: proC.
4. L-Proline <=> (S)-1-Pyrroline-5-carboxylate. L-Proline + Quinone <=> (S)-1-Pyrroline-5-carboxylate + Hydroquinone (R01253, EC 1.5.5.2). Catalysed by proline dehydrogenase: CFBS_1266.

Serine biosynthesis, glycerate-3P => serine (module M00020, complete in this genome)
1. 3-Phospho-D-glycerate <=> 3-Phosphonooxypyruvate. 3-Phospho-D-glycerate + NAD+ <=> 3-Phosphonooxypyruvate + NADH + H+ (R01513, EC 1.1.1.95). Catalysed by D-3-phosphoglycerate dehydrogenase / 2-oxoglutarate reductase: serA2 (CFBS_0764), serA1 (CFBS_3159).
2. 3-Phosphonooxypyruvate <=> O-Phospho-L-serine. O-Phospho-L-serine + 2-Oxoglutarate <=> 3-Phosphonooxypyruvate + L-Glutamate (R04173, EC 2.6.1.52). Catalysed by phosphoserine aminotransferase: serC (CFBS_0927).
3. O-Phospho-L-serine <=> L-Serine. O-Phospho-L-serine + H2O <=> L-Serine + Orthophosphate (R00582, EC 3.1.3.3). Catalysed by phosphoserine phosphatase: serB2 (CFBS_3210).

C10-C20 isoprenoid biosynthesis, bacteria (module M00364, complete in this genome)
1. Dimethylallyl diphosphate + Isopentenyl diphosphate <=> Geranyl diphosphate. Dimethylallyl diphosphate + Isopentenyl diphosphate <=> Diphosphate + Geranyl diphosphate (R01658, EC 2.5.1.1). Catalysed by geranylgeranyl diphosphate synthase, type I: idsA2 (CFBS_2300), CFBS_3586, idsA1 (CFBS_3602).
2. Geranyl diphosphate + Isopentenyl diphosphate <=> trans,trans-Farnesyl diphosphate. Geranyl diphosphate + Isopentenyl diphosphate <=> Diphosphate + trans,trans-Farnesyl diphosphate (R02003, EC 2.5.1.10). Catalysed by geranylgeranyl diphosphate synthase, type I: idsA2, CFBS_3586, idsA1.
3. trans,trans-Farnesyl diphosphate + Isopentenyl diphosphate <=> Geranylgeranyl diphosphate. trans,trans-Farnesyl diphosphate + Isopentenyl diphosphate <=> Diphosphate + Geranylgeranyl diphosphate (R02061, EC 2.5.1.29). Catalysed by geranylgeranyl diphosphate synthase, type I: idsA2, CFBS_3586, idsA1.
